Model Exported from COBRA Toolbox (emilpaulitz/PCM), a genome-scale metabolic model of an organism or community that the file does not name: subsystems with one or two reactions (part 1 of 2)

MetaCyc:UMP biosynthesis I
- H2O, water + 2 Adenosine 5-triphosphate + Glutamine + Bicarbonate + 3.20594 prot_G00238 + 1.25706 prot_G00826 => 2 Adenosine 5-diphosphate + Orthophosphate + Glutamate + 2 H+, proton + Carbamoyl phosphate in the chloroplast. CBP synthase (EC 6.3.5.5), encoded by ATCol_0_1G36130 and ATCol_0_3G35660.

UMP synthesis
- H2O, water + 2 Adenosine 5-triphosphate + Glutamine + Bicarbonate + 3.20594 prot_G00238 + 1.25706 prot_G00826 => 2 Adenosine 5-diphosphate + Orthophosphate + Glutamate + 2 H+, proton + Carbamoyl phosphate in the chloroplast. CBP synthase (EC 6.3.5.5), encoded by ATCol_0_1G36130 and ATCol_0_3G35660.

CDP-diacylglycerol synthesis, chloroplast
- H+, proton [chloroplast] + Cytidine triphosphate [chloroplast] + [GP1001] PA(18:1(9Z)/16:0), prokaryotic [chloroplastMembrane] + 1.09268 prot_G00476 [chloroplast] => Diphosphate, Pyrophosphate [chloroplast] + [GP1301] CDP-DG(18:1(9Z)/16:0), prokaryotic [chloroplastMembrane]. CDP-diacylglycerol synthase (EC 2.7.7.41), encoded by ATCol_0_2G49470.

MetaCyc:geranyl diphosphate biosynthesis
- [PR0101] Isopentenyl_diphosphate + Dimethylallyl_diphosphate + 0.448643 prot_standard => Diphosphate, Pyrophosphate + Geranyl_diphosphate in the chloroplast. dimethylallyltranstransferase_d0 (EC 2.5.1.1), no gene assigned.

THF recycling
- Adenosine 5-triphosphate + Formate + 5,6,7,8-Tetrahydrofolate + 0.448643 prot_standard => Adenosine 5-diphosphate + Orthophosphate + 10-Formyltetrahydrofolate in the chloroplast. For-THF ligase (EC 6.3.4.3), no gene assigned.

lysophosphatidic acid synthesis, chloroplast
- sn-Glycerol 3-phosphate [chloroplast] + [FA0706] 16:0-acp [Hexadecanoyl-[acyl-carrier-protein]] [chloroplast] + 106.364 prot_G00054 [chloroplast] => holo-[acyl-carrier-protein] [chloroplast] + [GP1005] LPA(16:0/0:0) [chloroplastMembrane]. glycerol 3-phosphate acyltransferase (EC 2.3.1.15), encoded by ATCol_0_1G38200.
- sn-Glycerol 3-phosphate [chloroplast] + [FA0706] 18:1(9Z)-acp [Oleoyl-(acyl-carrier-protein)] [chloroplast] + 106.364 prot_G00054 [chloroplast] => holo-[acyl-carrier-protein] [chloroplast] + [GP1005] LPA(18:1(9Z)/0:0), prokaryotic [chloroplastMembrane]. glycerol 3-phosphate acyltransferase (EC 2.3.1.15), encoded by ATCol_0_1G38200.

MetaCyc:L-glutamine biosynthesis I
- Adenosine 5-triphosphate + Glutamate + Ammonia + 1.55063 prot_G01209 => Adenosine 5-diphosphate + Orthophosphate + Glutamine + H+, proton in the chloroplast. Gln synthetase (EC 6.3.1.2), encoded by ATCol_0_5G34880.

MetaCyc:ammonia assimilation cycle I
- Adenosine 5-triphosphate + Glutamate + Ammonia + 1.55063 prot_G01209 => Adenosine 5-diphosphate + Orthophosphate + Glutamine + H+, proton in the chloroplast. Gln synthetase (EC 6.3.1.2), encoded by ATCol_0_5G34880.
- NADH + alpha-Ketoglutarate, 2-Oxoglutarate + Glutamine + H+, proton + 0.801452 prot_G01324 => 2 Glutamate + NAD+ in the chloroplast. L-glutamate:NAD+ oxidoreductase (transaminating) (EC 1.4.1.14), encoded by ATCol_0_5G51060.

glutamine synthesis
- Adenosine 5-triphosphate + Glutamate + Ammonia + 1.55063 prot_G01209 => Adenosine 5-diphosphate + Orthophosphate + Glutamine + H+, proton in the chloroplast. Gln synthetase (EC 6.3.1.2), encoded by ATCol_0_5G34880.

lipid remodeling, heat shock stress
- H2O, water [chloroplast] + [GL0501] MGDG(18:3(9Z,12Z,15Z)/16:3(7Z,10Z,13Z)), prokaryotic [chloroplastMembrane] + 0.448643 prot_standard [chloroplast] => H+, proton [chloroplast] + [FA0101] FA 18:3(9Z,12Z,15Z) [chloroplastMembrane] + [GL0401] MGMG(0:0/16:3(7Z,10Z,13Z)) [chloroplast]. heat Inducible Lipase (EC 3.1.1.-), no gene assigned.

phosphatidic acid synthesis, chloroplast
- [FA0706] 16:0-acp [Hexadecanoyl-[acyl-carrier-protein]] [chloroplast] + [GP1005] LPA(16:0/0:0) [chloroplastMembrane] + 0.448643 prot_standard [chloroplast] => holo-[acyl-carrier-protein] [chloroplast] + [GP1001] PA(16:0/16:0) [chloroplastMembrane]. 1-acyl-sn-glycerol-3-phosphate acyltransferase (EC 2.3.1.n4), no gene assigned.
- [FA0706] 16:0-acp [Hexadecanoyl-[acyl-carrier-protein]] [chloroplast] + [GP1005] LPA(18:1(9Z)/0:0), prokaryotic [chloroplastMembrane] + 0.448643 prot_standard [chloroplast] => holo-[acyl-carrier-protein] [chloroplast] + [GP1001] PA(18:1(9Z)/16:0), prokaryotic [chloroplastMembrane]. 1-acyl-sn-glycerol-3-phosphate acyltransferase (EC 2.3.1.n4), no gene assigned.

MetaCyc:NADP biosynthesis
- Adenosine 5-triphosphate + NAD+ + 0.0649972 prot_G00372 => NADP+ + Adenosine 5-diphosphate + H+, proton in the chloroplast. NAD kinase (EC 2.7.1.23), encoded by ATCol_0_1G29440.

NADP synthesis
- Adenosine 5-triphosphate + NAD+ + 0.0649972 prot_G00372 => NADP+ + Adenosine 5-diphosphate + H+, proton in the chloroplast. NAD kinase (EC 2.7.1.23), encoded by ATCol_0_1G29440.

MetaCyc:nitrate reduction II (assimilatory)
- 8 H+, proton + 6 Reduced ferredoxin + Nitrite + 0.0762583 prot_G00402 => 2 H2O, water + 6 Oxidized ferredoxin + Ammonia in the chloroplast. Fd-NO2 reductase (EC 1.7.7.1), encoded by ATCol_0_2G22170.

nitrate assimilation
- 8 H+, proton + 6 Reduced ferredoxin + Nitrite + 0.0762583 prot_G00402 => 2 H2O, water + 6 Oxidized ferredoxin + Ammonia in the chloroplast. Fd-NO2 reductase (EC 1.7.7.1), encoded by ATCol_0_2G22170.

phosphatidylglycerophosphate synthesis, chloroplast
- sn-Glycerol 3-phosphate [chloroplast] + [GP1301] CDP-DG(18:1(9Z)/16:0), prokaryotic [chloroplastMembrane] + 0.101534 prot_G00453 [chloroplast] => H+, proton [chloroplast] + Cytidine 5-monophosphate [chloroplast] + [GP0501] PGP(18:1(9Z)/16:0), prokaryotic [chloroplastMembrane]. phosphatidylglycerol-phosphate synthase (EC 2.7.8.5), encoded by ATCol_0_2G43680.

NAD synthesis
- glycerone phosphate + iminoaspartate + 22.8986 prot_G01401 => 2 H2O, water + Orthophosphate + H+, proton + quinolinate in the chloroplast. Quinolinate synthase (EC 2.5.1.72), encoded by ATCol_0_5G48020.
- 2 H+, proton + quinolinate + 5-Phosphoribosyl 1-pyrophosphate + 0.448643 prot_standard => Diphosphate, Pyrophosphate + CO2, carbon dioxide + Nicotinic acid ribonucleotide in the chloroplast. quinolinic acid phosphoribosyltransferase (EC 2.4.2.19), no gene assigned.

Ascorbate and aldarate metabolism
- O2, oxygen + 2 Ascorbate + 0.448643 prot_standard => 2 H2O, water + 2 Dehydroascorbate in the chloroplast. L-ascorbate:oxygen oxidoreductase (EC 1.10.3.3), no gene assigned. Imported from aragem model, gpr from Uniprot
- 2 Glutathione + Dehydroascorbate + 7.93404e-05 prot_Q8LE52 => Ascorbate + Glutathione disulfide in the chloroplast. glutathione:dehydroascorbate oxidoreductase (EC 1.8.5.1), encoded by At5g16710. Imported from aragem model, gpr from Uniprot

MetaCyc:L-glutamate biosynthesis IV
- NADH + alpha-Ketoglutarate, 2-Oxoglutarate + Glutamine + H+, proton + 0.801452 prot_G01324 => 2 Glutamate + NAD+ in the chloroplast. L-glutamate:NAD+ oxidoreductase (transaminating) (EC 1.4.1.14), encoded by ATCol_0_5G51060.

MetaCyc:glutathione-peroxide redox reactions
- NADPH + H+, proton + Glutathione disulfide + 0.28052 prot_G00672 => NADP+ + 2 Glutathione in the chloroplast. glutathione:NADP+ oxidoreductase (EC 1.8.1.7), encoded by ATCol_0_3G48620.
- Hydrogen peroxide + 2 Glutathione + 0.0106857 prot_Q9SZ54 => 2 H2O, water + Glutathione disulfide in the chloroplast. glutathione:hydrogen-peroxide oxidoreductase (EC 1.11.1.9), encoded by At4g31870. Imported from aragem model, gpr from Uniprot

MetaCyc:NADH repair (eukaryotes)
- Adenosine 5-triphosphate + (6S)-6beta-Hydroxy-1,4,5,6-tetrahydronicotinamide-adenine dinucleotide + 41.9541 prot_Q94AF2 => NADH + Adenosine 5-diphosphate + Orthophosphate + 3 H+, proton in the chloroplast. (6S)-6beta-hydroxy-1,4,5,6-tetrahydronicotinamide-adenine dinucleotide hydro-lyase (ATP-hydrolysing, NADH-forming) (EC 4.2.1.93), encoded by At5g19150. Evidence and GPR from Uniprot or BRENDA

MetaCyc:urea degradation II
- H2O, water + 2 H+, proton + Urea + 0.448643 prot_standard => CO2, carbon dioxide + 2 Ammonia in the chloroplast. urea amidohydrolase (EC 3.5.1.5), no gene assigned. Evidence and GPR from Uniprot or BRENDA

MetaCyc:L-methionine degradation I (to L-homocysteine)
- H2O, water + Adenosine 5-triphosphate + L-Methionine + 0.448643 prot_standard => Orthophosphate + Diphosphate, Pyrophosphate + S-Adenosylmethionine in the chloroplast. ATP:L-methionine S-adenosyltransferase (EC 2.5.1.6), no gene assigned. Evidence and GPR from Uniprot or BRENDA
- H2O, water + Adenosylhomocysteine + 0.448643 prot_standard => Adenosine + Homocysteine in the chloroplast. S-adenosyl-L-homocysteine hydrolase (EC 3.13.2.1), no gene assigned. Evidence and GPR from Uniprot or BRENDA

MetaCyc:S-adenosyl-L-methionine biosynthesis
- H2O, water + Adenosine 5-triphosphate + L-Methionine + 0.448643 prot_standard => Orthophosphate + Diphosphate, Pyrophosphate + S-Adenosylmethionine in the chloroplast. ATP:L-methionine S-adenosyltransferase (EC 2.5.1.6), no gene assigned. Evidence and GPR from Uniprot or BRENDA

MetaCyc:ethene biosynthesis I (plants)
- H2O, water + Adenosine 5-triphosphate + L-Methionine + 0.448643 prot_standard => Orthophosphate + Diphosphate, Pyrophosphate + S-Adenosylmethionine in the chloroplast. ATP:L-methionine S-adenosyltransferase (EC 2.5.1.6), no gene assigned. Evidence and GPR from Uniprot or BRENDA

MetaCyc:adenine and adenosine salvage VI
- Adenosine 5-triphosphate + Adenosine + 0.448643 prot_standard => Adenosine 5-monophosphate + Adenosine 5-diphosphate + H+, proton in the chloroplast. ATP:adenosine 5'-phosphotransferase (EC 2.7.1.20), no gene assigned. Evidence and GPR from Uniprot or BRENDA

MetaCyc:adenine and adenosine salvage II
- Adenosine 5-monophosphate + Diphosphate, Pyrophosphate + 0.0271564 prot_P31166 => Adenine + 5-Phosphoribosyl 1-pyrophosphate in the chloroplast. AMP:diphosphate phospho-D-ribosyltransferase (EC 2.4.2.7), encoded by At1g27450.
- Adenine + 5-Phosphoribosyl 1-pyrophosphate + 0.785876 prot_P31166 => Adenosine 5-monophosphate + Diphosphate, Pyrophosphate in the chloroplast. AMP:diphosphate phospho-D-ribosyltransferase (reversible) (EC 2.4.2.7), encoded by At1g27450.

MetaCyc:glycine degradation
- Serine + 0.00838433 prot_G00722 => Pyruvate + Ammonia in the chloroplast. L-serine ammonia-lyase (EC 4.3.1.19, 4.3.1.17), encoded by ATCol_0_3G18410.

Benzoate degradation
- Acetaldehyde + CoA + NAD+ + 0.448643 prot_standard => NADH + [FA0705] CoA 2:0 [Acetyl coenzyme A] + H+, proton in the chloroplast. acetaldehyde:NAD+ oxidoreductase (CoA-acetylating) (EC 1.2.1.10), no gene assigned. Imported from aragem model, gpr from Uniprot
- NADH + [FA0705] CoA 2:0 [Acetyl coenzyme A] + H+, proton + 0.448643 prot_standard => Acetaldehyde + CoA + NAD+ in the chloroplast. acetaldehyde:NAD+ oxidoreductase (CoA-acetylating) (reversible) (EC 1.2.1.10), no gene assigned. Imported from aragem model, gpr from Uniprot

Degradation of aromatic compounds
- Acetaldehyde + CoA + NAD+ + 0.448643 prot_standard => NADH + [FA0705] CoA 2:0 [Acetyl coenzyme A] + H+, proton in the chloroplast. acetaldehyde:NAD+ oxidoreductase (CoA-acetylating) (EC 1.2.1.10), no gene assigned. Imported from aragem model, gpr from Uniprot
- NADH + [FA0705] CoA 2:0 [Acetyl coenzyme A] + H+, proton + 0.448643 prot_standard => Acetaldehyde + CoA + NAD+ in the chloroplast. acetaldehyde:NAD+ oxidoreductase (CoA-acetylating) (reversible) (EC 1.2.1.10), no gene assigned. Imported from aragem model, gpr from Uniprot

Dioxin degradation
- Acetaldehyde + CoA + NAD+ + 0.448643 prot_standard => NADH + [FA0705] CoA 2:0 [Acetyl coenzyme A] + H+, proton in the chloroplast. acetaldehyde:NAD+ oxidoreductase (CoA-acetylating) (EC 1.2.1.10), no gene assigned. Imported from aragem model, gpr from Uniprot
- NADH + [FA0705] CoA 2:0 [Acetyl coenzyme A] + H+, proton + 0.448643 prot_standard => Acetaldehyde + CoA + NAD+ in the chloroplast. acetaldehyde:NAD+ oxidoreductase (CoA-acetylating) (reversible) (EC 1.2.1.10), no gene assigned. Imported from aragem model, gpr from Uniprot

Xylene degradation
- Acetaldehyde + CoA + NAD+ + 0.448643 prot_standard => NADH + [FA0705] CoA 2:0 [Acetyl coenzyme A] + H+, proton in the chloroplast. acetaldehyde:NAD+ oxidoreductase (CoA-acetylating) (EC 1.2.1.10), no gene assigned. Imported from aragem model, gpr from Uniprot
- NADH + [FA0705] CoA 2:0 [Acetyl coenzyme A] + H+, proton + 0.448643 prot_standard => Acetaldehyde + CoA + NAD+ in the chloroplast. acetaldehyde:NAD+ oxidoreductase (CoA-acetylating) (reversible) (EC 1.2.1.10), no gene assigned. Imported from aragem model, gpr from Uniprot

Propanoate metabolism
- H+, proton + [FA0705] CoA 3:1;O2 [Malonyl-Coenzyme A] + 0.448643 prot_standard => [FA0705] CoA 2:0 [Acetyl coenzyme A] + CO2, carbon dioxide in the chloroplast. malonyl-CoA carboxy-lyase (acetyl-CoA-forming) (EC 4.1.1.9), no gene assigned. Evidence and GPR from Uniprot or BRENDA

MetaCyc:L-alanine degradation II (to D-lactate)
- H2O, water + Glutamate + NAD+ + 0.414779 prot_Q9LV03 => NADH + alpha-Ketoglutarate, 2-Oxoglutarate + H+, proton + Ammonia in the chloroplast. L-glutamate:NAD+ oxidoreductase (deaminating) (EC 1.4.1.14, 1.4.1.2, 1.4.1.3), encoded by At5g53460. Imported from aragem model, gpr from Uniprot
- NADH + alpha-Ketoglutarate, 2-Oxoglutarate + H+, proton + Ammonia + 0.168154 prot_Q9LV03 => H2O, water + Glutamate + NAD+ in the chloroplast. L-glutamate:NAD+ oxidoreductase (deaminating) (reversible) (EC 1.4.1.14, 1.4.1.2, 1.4.1.3), encoded by At5g53460. Imported from aragem model, gpr from Uniprot

MetaCyc:L-glutamate degradation I
- H2O, water + Glutamate + NAD+ + 0.414779 prot_Q9LV03 => NADH + alpha-Ketoglutarate, 2-Oxoglutarate + H+, proton + Ammonia in the chloroplast. L-glutamate:NAD+ oxidoreductase (deaminating) (EC 1.4.1.14, 1.4.1.2, 1.4.1.3), encoded by At5g53460. Imported from aragem model, gpr from Uniprot
- NADH + alpha-Ketoglutarate, 2-Oxoglutarate + H+, proton + Ammonia + 0.168154 prot_Q9LV03 => H2O, water + Glutamate + NAD+ in the chloroplast. L-glutamate:NAD+ oxidoreductase (deaminating) (reversible) (EC 1.4.1.14, 1.4.1.2, 1.4.1.3), encoded by At5g53460. Imported from aragem model, gpr from Uniprot

MetaCyc:S-methyl-5-thio-alpha-D-ribose 1-phosphate degradation I
- H2O, water + 2-Oxoglutaramate + 0.0577463 prot_Q8RUF8 => alpha-Ketoglutarate, 2-Oxoglutarate + H+, proton + Ammonia in the chloroplast. 2-oxoglutaramate amidohydrolase (EC 3.5.1.111, 3.5.1.3), encoded by At5g12040. Imported from aragem model, gpr from Uniprot

MetaCyc:malate-oxaloacetate shuttle I
- Malate + NAD+ + 0.00206286 prot_G00648 => NADH + Oxaloacetate + H+, proton in the chloroplast. (S)-malate:NAD+ oxidoreductase (EC 1.1.1.37), encoded by ATCol_0_3G42020.
- NADH + Oxaloacetate + H+, proton + 0.0021426 prot_G00648 => Malate + NAD+ in the chloroplast. (S)-malate:NAD+ oxidoreductase (reversible) (EC 1.1.1.37), encoded by ATCol_0_3G42020.

MetaCyc:acetyl-CoA biosynthesis from citrate
- Adenosine 5-triphosphate + Citrate + CoA + 0.448643 prot_standard => Adenosine 5-diphosphate + Orthophosphate + [FA0705] CoA 2:0 [Acetyl coenzyme A] + Oxaloacetate in the chloroplast. acetyl-CoA:oxaloacetate C-acetyltransferase [(pro-S)-carboxymethyl-forming, ADP-phosphorylating] (EC 2.3.3.8), no gene assigned. Imported from aragem model, gpr from Uniprot

MetaCyc:L-asparagine degradation I
- H2O, water + L-Asparagine + 0.448643 prot_standard => Aspartate + Ammonia in the chloroplast. L-asparagine amidohydrolase (EC 3.5.1.1, 3.5.1.38, 3.5.5.4), no gene assigned. Evidence and GPR from Uniprot or BRENDA

MetaCyc:glutathione biosynthesis
- Adenosine 5-triphosphate + Glutamate + Cysteine + 2.04857 prot_G01109 => Adenosine 5-diphosphate + Orthophosphate + gamma-L-Glutamyl-L-cysteine in the chloroplast. L-glutamate:L-cysteine gamma-ligase (ADP-forming) (EC 6.3.2.2), encoded by ATCol_0_4G34540.
- Adenosine 5-triphosphate + Glycine + gamma-L-Glutamyl-L-cysteine + 1.06773 prot_P46416 => Adenosine 5-diphosphate + Orthophosphate + Glutathione + 2 H+, proton in the chloroplast. gamma-L-glutamyl-L-cysteine:glycine ligase (ADP-forming) (EC 6.3.2.3), encoded by At5g27380. Imported from aragem model, gpr from Uniprot

MetaCyc:UTP and CTP dephosphorylation I
- H2O, water + Cytidine 5-monophosphate + 0.448643 prot_standard => Orthophosphate + Cytidine in the chloroplast. cytidine-5'-monophosphate phosphohydrolase (EC 3.1.3.5, 3.1.3.91), no gene assigned. Evidence and GPR from Uniprot or BRENDA
- H2O, water + Uridine 5-phosphate + 0.448643 prot_standard => Orthophosphate + Uridine in the chloroplast. uridine 5'-monophosphate phosphohydrolase (EC 3.1.3.5), no gene assigned. Evidence and GPR from Uniprot or BRENDA

MetaCyc:sulfite oxidation IV (sulfite oxidase)
- H2O, water + O2, oxygen + Sulfite + 0.448643 prot_standard => Hydrogen peroxide + Sulfate in the chloroplast. sulfite:oxygen oxidoreductase (EC 1.8.3.1), no gene assigned. Imported from aragem model, gpr from Uniprot

MetaCyc:putrescine biosynthesis III
- H2O, water + L-Arginine + 0.00931979 prot_Q9ZPF5 => L-Ornithine + Urea in the chloroplast. L-arginine amidinohydrolase (EC 3.5.3.1), encoded by At4g08870. Imported from aragem model, gpr from Uniprot
- L-Ornithine + Urea + 0.00931979 prot_Q9ZPF5 => H2O, water + L-Arginine in the chloroplast. L-arginine amidinohydrolase (reversible) (EC 3.5.3.1), encoded by At4g08870. Imported from aragem model, gpr from Uniprot

MetaCyc:putrescine biosynthesis II
- L-Arginine + 1.92361 prot_Q9SI64 => Agmatine + CO2, carbon dioxide in the chloroplast. L-arginine carboxy-lyase (agmatine-forming) (EC 4.1.1.19), encoded by At2g16500. Imported from aragem model, gpr from Uniprot
- L-Arginine + 1.94997 prot_O23141 => Agmatine + CO2, carbon dioxide in the chloroplast. L-arginine carboxy-lyase (agmatine-forming) (EC 4.1.1.19), encoded by At4g34710. Imported from aragem model, gpr from Uniprot

MetaCyc:L-asparagine biosynthesis I
- H2O, water + Adenosine 5-triphosphate + Aspartate + Glutamine + 0.448643 prot_standard => Adenosine 5-monophosphate + Diphosphate, Pyrophosphate + Glutamate + H+, proton + L-Asparagine in the chloroplast. L-aspartate:L-glutamine amido-ligase (AMP-forming) (EC 6.3.5.4), no gene assigned.

MetaCyc:L-serine biosynthesis II
- Pyruvate + H+, proton + Serine + 0.448643 prot_standard => L-Alanine + Hydroxypyruvate in the chloroplast. L-serine:pyruvate aminotransferase (EC 2.6.1.51), no gene assigned. Evidence and GPR from Uniprot or BRENDA
- L-Alanine + Hydroxypyruvate + 0.448643 prot_standard => Pyruvate + H+, proton + Serine in the chloroplast. L-serine:pyruvate aminotransferase (reversible) (EC 2.6.1.51), no gene assigned. Evidence and GPR from Uniprot or BRENDA

MetaCyc:L-ornithine biosynthesis II
- alpha-Ketoglutarate, 2-Oxoglutarate + L-Ornithine + H+, proton + 0.448643 prot_standard => Glutamate + L-glutamic in the chloroplast. L-ornithine:2-oxo-acid aminotransferase (EC 2.6.1.13), no gene assigned. Evidence and GPR from Uniprot or BRENDA
- Glutamate + L-glutamic + 0.448643 prot_standard => alpha-Ketoglutarate, 2-Oxoglutarate + L-Ornithine + H+, proton in the chloroplast. L-ornithine:2-oxo-acid aminotransferase (reversible) (EC 2.6.1.13), no gene assigned. Evidence and GPR from Uniprot or BRENDA

MetaCyc:ethanol degradation II
- H2O, water + Acetaldehyde + NAD+ + 0.0696447 prot_Q8W033 => Acetate + NADH + 2 H+, proton in the chloroplast. acetaldehyde:NAD+ oxidoreductase (EC 1.2.1.3, 1.2.1.5), encoded by At4g34240. Imported from aragem model, gpr from Uniprot

MetaCyc:4-aminobutanoate degradation IV
- H2O, water + Succinate semialdehyde + NAD+ + 0.448643 prot_standard => NADH + Succinate + H+, proton in the chloroplast. succinate-semialdehyde:NAD+ oxidoreductase (EC 1.2.1.16, 1.2.1.24), no gene assigned. Evidence and GPR from Uniprot or BRENDA

Tyrosine metabolism
- H2O, water + Succinate semialdehyde + NAD+ + 0.448643 prot_standard => NADH + Succinate + H+, proton in the chloroplast. succinate-semialdehyde:NAD+ oxidoreductase (EC 1.2.1.16, 1.2.1.24), no gene assigned. Evidence and GPR from Uniprot or BRENDA

MetaCyc:glycine biosynthesis
- L-Threonine + 0.448643 prot_standard => Glycine + Acetaldehyde in the chloroplast. L-threonine acetaldehyde-lyase (glycine-forming) (EC 4.1.2.48, 4.1.2.5), no gene assigned. Evidence and GPR from Uniprot or BRENDA
- Glycine + Acetaldehyde + 0.448643 prot_standard => L-Threonine in the chloroplast. L-threonine acetaldehyde-lyase (glycine-forming) (reversible) (EC 4.1.2.48, 4.1.2.5), no gene assigned. Evidence and GPR from Uniprot or BRENDA

MetaCyc:D-mannose degradation I
- 2 H+, proton + D-Mannose 6-phosphate + 0.448643 prot_standard => D-Fructose 6-phosphate in the chloroplast. D-mannose-6-phosphate aldose-ketose-isomerase (EC 5.3.1.8), no gene assigned. Evidence and GPR from Uniprot or BRENDA
- D-Fructose 6-phosphate + 0.448643 prot_standard => 2 H+, proton + D-Mannose 6-phosphate in the chloroplast. D-mannose-6-phosphate aldose-ketose-isomerase (reversible) (EC 5.3.1.8), no gene assigned. Evidence and GPR from Uniprot or BRENDA

MetaCyc:mannitol biosynthesis
- 2 H+, proton + D-Mannose 6-phosphate + 0.448643 prot_standard => D-Fructose 6-phosphate in the chloroplast. D-mannose-6-phosphate aldose-ketose-isomerase (EC 5.3.1.8), no gene assigned. Evidence and GPR from Uniprot or BRENDA
- D-Fructose 6-phosphate + 0.448643 prot_standard => 2 H+, proton + D-Mannose 6-phosphate in the chloroplast. D-mannose-6-phosphate aldose-ketose-isomerase (reversible) (EC 5.3.1.8), no gene assigned. Evidence and GPR from Uniprot or BRENDA

MetaCyc:mannitol degradation II
- 2 H+, proton + D-Mannose 6-phosphate + 0.448643 prot_standard => D-Fructose 6-phosphate in the chloroplast. D-mannose-6-phosphate aldose-ketose-isomerase (EC 5.3.1.8), no gene assigned. Evidence and GPR from Uniprot or BRENDA
- D-Fructose 6-phosphate + 0.448643 prot_standard => 2 H+, proton + D-Mannose 6-phosphate in the chloroplast. D-mannose-6-phosphate aldose-ketose-isomerase (reversible) (EC 5.3.1.8), no gene assigned. Evidence and GPR from Uniprot or BRENDA

MetaCyc:trehalose biosynthesis I
- UDP-Glucose + D-Glucose 6-phosphate + 0.448643 prot_standard => Uridine diphosphate + H+, proton + alpha,alpha'-Trehalose 6-phosphate in the chloroplast. UDP-glucose:D-glucose-6-phosphate 1-alpha-D-glucosyltransferase (EC 2.4.1.15), no gene assigned. Evidence and GPR from Uniprot or BRENDA
- H2O, water + alpha,alpha'-Trehalose 6-phosphate + 0.448643 prot_standard => Orthophosphate + 2 H+, proton + alpha,alpha-Trehalose in the chloroplast. trehalose-6-phosphate phosphohydrolase (EC 3.1.3.12), no gene assigned. Imported from aragem model, gpr from Uniprot

MetaCyc:glycerol-3-phosphate shuttle
- NADH + H+, proton + glycerone phosphate + 0.448643 prot_standard => sn-Glycerol 3-phosphate + NAD+ in the chloroplast. sn-Glycerol-3-phosphate:NAD+ 2-oxidoreductase (EC 1.1.1.8), no gene assigned.

MetaCyc:glycerol degradation I
- Adenosine 5-triphosphate + Glycerol + 0.448643 prot_standard => Adenosine 5-diphosphate + H+, proton + sn-Glycerol 3-phosphate in the chloroplast. ATP:glycerol 3-phosphotransferase (EC 2.7.1.30), no gene assigned. Evidence and GPR from Uniprot or BRENDA
- Adenosine 5-diphosphate + H+, proton + sn-Glycerol 3-phosphate + 0.448643 prot_standard => Adenosine 5-triphosphate + Glycerol in the chloroplast. ATP:glycerol 3-phosphotransferase (reversible) (EC 2.7.1.30), no gene assigned. Evidence and GPR from Uniprot or BRENDA